Lysine metabolism in Staphylococcus aureus M0171
Subsystem of AGORA2 Staphylococcus aureus M0171, a genome-scale metabolic model of Staphylococcus aureus M0171, version 2.01. It holds 8 reactions and 8 genes.

1. 4-hydroxy-tetrahydrodipicolinate synthase (4HTHDS)
   L-Aspartate 4-semialdehyde + Pyruvate <=> 4-hydroxy-tetrahydrodipicolinate + H2O + H+  (cytosol)
   Genes: 1224920.3.1917.peg

2. 4-hydroxy-tetrahydrodipicolinate reductase (4HTHDR)
   4-hydroxy-tetrahydrodipicolinate + H+ + NADH <=> H2O + NAD+ + 2,3,4,5-Tetrahydrodipicolinate  (cytosol)
   Genes: 1224920.3.1918.peg

3. L,L-diaminopimelate aminotransferase (irreversible) (26DAPLLATi)
   L-glutamate + H2O + H+ + 2,3,4,5-Tetrahydrodipicolinate => LL-2,6-Diaminoheptanedioate + 2-Oxoglutarate  (cytosol)
   Genes: 1224920.3.1919.peg

4. diaminopimelate epimerase (DAPE), EC 5.1.1.7
   LL-2,6-Diaminoheptanedioate <=> meso-2,6-Diaminoheptanedioate  (cytosol)
   Genes: B953_RS13760

5. diaminopimelate decarboxylase (DAPDC), EC 4.1.1.20
   meso-2,6-Diaminoheptanedioate + H+ => CO2 + L-lysine  (cytosol)
   Genes: 1224920.3.2261_21.peg

6. lysine decarboxylase (LYSDC), EC 4.1.1.18
   H+ + L-lysine => 1,5-Diaminopentane + CO2  (cytosol)
   Genes: B953_RS09170

7. Acetyl-L,L-diaminopimelate aminotransferase (ACEDIPIT), EC 2.6.1.-
   2-Oxoglutarate + N6-Acetyl-LL-2,6-diaminoheptanedioate <=> N Acetyl L 2 amino 6 oxopimelate + L-glutamate  (cytosol)
   Genes: 1224920.3.1920.peg

8. N-acetyl-L,L-diaminopimelate deacetylase irreversible (DAPDAi)
   H2O + N6-Acetyl-LL-2,6-diaminoheptanedioate => LL-2,6-Diaminoheptanedioate + Acetate  (cytosol)
   Genes: 1224920.3.1921_18.peg